262209.27 (emmamglass/ProbioticsAndWomensHealth): D-Glutamine and D-glutamate metabolism
Organism: Janibacter melonis
4 reactions and 5 genes.
The model file names no subsystems; reactions are grouped by the subsystem or pathway that their identifiers have in BiGG, VMH, KEGG or MetaCyc, so a group may be only a fragment of its pathway.
Gene identifiers with a prefix, such as jme:EEW87_009060, appear to be sequence matches in KEGG and can belong to other species.

reaction | equation | compartment | EC | gene rule | PMID
UDP-N-acetylmuramate:L-alanine ligase (ADP-forming) | L-Alanine + UDP-MurNAc + ATP => UDP-N-acetylmuramoyl-L-alanine + ADP + Phosphate + H+ | cytosol | 6.3.2.8 | jme:EEW87_009060 or ndk:I601_2734 | -
UDP-N-acetylmuramoyl-L-alanine:D-glutamate ligase(ADP-forming) | UDP-N-acetylmuramoyl-L-alanine + ATP + D-Glutamate => UDP-N-acetylmuramoyl-L-alanyl-D-glutamate + ADP + Phosphate + H+ | cytosol | 6.3.2.9 | jme:EEW87_009075 | -
D-Glutamine amidohydrolase | D-Glutamine + H2O => D-Glutamate + NH3 | cytosol | 3.5.1.2, 3.5.1.35, 3.5.1.38 | jme:EEW87_011510 | -
Glutamate Racemase | L-Glutamate <=> D-Glutamate | cytosol | 5.1.1.3 | jme:EEW87_004610 | -

Genes: jme:EEW87_009060, ndk:I601_2734, jme:EEW87_011510, jme:EEW87_004610, jme:EEW87_009075